One subsystem of Context-specific HBEC model from Recon3D via FASTCORE (MSBIDynamics/HMPV-Host-VBOF), a genome-scale metabolic model of Homo sapiens: 21 reactions and 31 genes.

reaction | equation | compartment | EC | gene rule | PMID
Acyl Coenzyme A Dehydrogenase (2-Methylbutanoyl Coenzyme A), Mitochondrial | 2-Methylbutanoyl Coenzyme A + FAD => 2-Methylcrotonoyl Coenzyme A + FADH2 | mitochondrion | 1.3.99.12 | ACADSB or ACADM | 11013134
2-Methylprop-2-Enoyl Coenzyme A (2-Methylbut-2-Enoyl Coenzyme A), Mitochondrial | H2O + 2-Methylcrotonoyl Coenzyme A <=> (2S,3S)-3-Hydroxy-2-Methylbutanoyl Coenzyme A | mitochondrion | 4.2.1.17 | ECHS1 or (HADHA and HADHB) | 9073515
3-Hydroxyacyl Coenzyme A Dehydrogenase (2-Methylacetoacetyl Coenzyme A), Mitochondrial | NAD+ + (2S,3S)-3-Hydroxy-2-Methylbutanoyl Coenzyme A <=> H+ + NADH + 2-Methylacetoacetyl Coenzyme A | mitochondrion | 1.1.1.35 | HSD17B10 or EHHADH or HADH | 12872843
Acetyl Coenzyme A C-Acetyltransferase, Mitochondrial | CoA + 2-Methylacetoacetyl Coenzyme A <=> Acetyl Coenzyme A + Propanoyl Coenzyme A | mitochondrion | 2.3.1.9 | ACAT1 or HADHB or ACAA2 | 676035
Acyl Coenzyme A Dehydrogenase (Isovaleryl Coenzyme A), Mitochondrial | FAD + Isovaleryl Coenzyme A => FADH2 + 3-Methylbut-2-Enoyl Coenzyme A | mitochondrion | 1.3.99.10 | IVD | 9214289
3-Methylbutanoyl Coenzyme A: (Acceptor) 2, 3-Oxidoreductase Valine, Leucine And Isoleucine Degradation | Isovaleryl Coenzyme A + Ubiquinone-10 <=> 3-Methylbut-2-Enoyl Coenzyme A + Ubiquinol-10 | mitochondrion | 1.3.99.10 | ACADM or IVD | 3597357, 9214289
3-Oxoacid Coa-Transferase | Acetoacetate + Succinyl Coenzyme A => Acetoacetyl Coenzyme A + Succinate | mitochondrion | 2.8.3.5 | OXCT1 or OXCT2 | 10964512, 11756565
Isoleucine Transaminase | 2-Oxoglutarate + L-Isoleucine <=> L-Glutamate + 3-Methyl-2-Oxopentanoate | cytoplasm | 2.6.1.42 | BCAT1 | 6933702, 9165094
Formation of 2-Hydroxy-3-Methyl-Valerate | H+ + NADH + 3-Methyl-2-Oxopentanoate <=> NAD+ + 2-Hydroxy-3-Methyl-Valerate | cytoplasm | 1.1.1.27 | (LDHB and LDHA) or LDHAL6A or LDHC or LDHA or LDHC or UEVLD or LDHB or LDHAL6B | 1429566
Formation of 2-Hydroxy-Isovalerate | H+ + NADH + 3-Methyl-2-Oxobutanoate <=> NAD+ + 2-Hydroxy-Isovalerate | cytoplasm | 1.1.1.27 | (LDHB and LDHA) or LDHAL6A or LDHC or LDHA or LDHC or UEVLD or LDHB or LDHAL6B | 1429566
L-3-Aminoisobutyrate Transaminase, Mitochondrial | 2-Methyl-3-Oxopropanoate + L-Glutamate <=> 2-Oxoglutarate + (S)-3-Aminoisobutyric Acid | mitochondrion | 2.6.19.4 | ABAT or ABAT | -
Isoleucine Transaminase, Mitochondrial | 2-Oxoglutarate + L-Isoleucine <=> L-Glutamate + 3-Methyl-2-Oxopentanoate | mitochondrion | 2.6.1.42 | BCAT2 | 6933702, 9165094
Leucine Transaminase, Mitochondrial | 2-Oxoglutarate + L-Leucine <=> L-Glutamate + 4-Methyl-2-Oxopentanoate | mitochondrion | 2.6.1.6 | BCAT2 | 6933702, 9165094
Valine Transaminase, Mitochondiral | 2-Oxoglutarate + L-Valine <=> L-Glutamate + 3-Methyl-2-Oxobutanoate | mitochondrion | 2.6.1.42 | BCAT2 | 6933702, 9165094
3-Hydroxyisobutyryl Coenzyme A Hydrolase, Mitochondrial | H2O + (S)-3-Hydroxyisobutyryl Coenzyme A => H+ + CoA + 3-Hydroxy-2-Methylpropanoate | mitochondrion | 3.1.2.4 | - | 8824301
3-Hydroxyisobutyrate Dehydrogenase, Mitochondrial | NAD+ + 3-Hydroxy-2-Methylpropanoate <=> H+ + NADH + 2-Methyl-3-Oxopropanoate | mitochondrion | 1.1.1.31 | HIBADH | 7527207
(S)-Methylmalonate Semialdehyde:NAD+ Oxidoreductase Valine, Leucine And Isoleucine Degradation | H2O + NAD+ + 2-Methyl-3-Oxopropanoate <=> 2 H+ + NADH + Methylmalonate | mitochondrion | 1.2.1.3 | ALDH3A2 or ALDH2 or ALDH1B1 or ALDH9A1 or ALDH7A1 | 10947204, 10989432, 1527093, 16683190, 8120000, 8155713, 8634152, 9787093
Acyl Coenzyme A Dehydrogenase (Isobutyryl Coenzyme A), Mitochondrial | FAD + Isobutyryl Coenzyme A => FADH2 + 2-Methylprop-2-Enoyl Coenzyme A | mitochondrion | 1.3.99.12 | ACADM or ACAD8 | 11013134
3-Hydroxyacyl Coenzyme A Dehydratase (3-Hydroxyisobutyryl Coenzyme A), Mitochondrial | H2O + 2-Methylprop-2-Enoyl Coenzyme A <=> (S)-3-Hydroxyisobutyryl Coenzyme A | mitochondrion | 4.2.1.17 | ECHS1 or (HADHA and HADHB) | 9073515
2-Methylpropanoyl Coenzyme A:Enzyme N6- (Dihydrolipoyl)Lysine S- (2-Methylpropanoyl)Transferase Valine, Leucine And Isoleucine Degradation | CoA + S-(2-Methylpropanoyl)-Dihydrolipoamide => Isobutyryl Coenzyme A + Dihydrolipoamide | mitochondrion | 2.3.1.168 | DBT | 10966480, 1429740, 1943690, 7963542
RE3326M | Isobutyryl Coenzyme A + Dihydrolipoamide <=> CoA + S-(2-Methylpropanoyl)-Dihydrolipoamide | mitochondrion | 3.3.2.9 | BCKDHB | 2699399, 9665099

Subsystem: Valine, leucine, and isoleucine metabolism